One subsystem of Path2Models BMID000000141423, a genome-scale metabolic model of Vibrio cholerae IEC224: 1 reaction and 1 gene.
The model assigns no subsystems; reactions are grouped by the KEGG pathway of their KEGG reaction, so a group may be only a fragment of its pathway. Arrows are two-way because the pipeline did not curate directions.

1. delta2-isopentenyl-diphosphate:tRNA isopentenyltransferase, EC 2.5.1.75, 2.5.1.8
   Dimethylallyl diphosphate + polynucleotide ⇌ diphosphate(3-) + tRNA containing 6-isopentenyladenosine  (intracellular)
   Genes: O3Y_01600

Subsystem: Zeatin biosynthesis